# Selenocompound metabolism - Staphylococcus aureus subsp. aureus T0131 (MRSA)
KEGG pathway sut00450
Organism: Staphylococcus aureus subsp. aureus T0131 (MRSA) (Prokaryotes > Bacteria > Bacilli > Staphylococcus)
The steps and any description are KEGG's general ones. This genome's genes are matched to them by orthology.
Class: Metabolism > Metabolism of other amino acids

Reactions
L-Selenocysteine => L-Alanine + Hydrogen selenide. L-Selenocysteine + Reduced acceptor <=> Hydrogen selenide + L-Alanine + Acceptor (R03599, EC 4.4.1.16). Catalysed by cysteine desulfurase / selenocysteine lyase: SAT0131_00943.
L-Selenocysteine => L-Selenocystathionine. O-Phosphorylhomoserine + L-Selenocysteine <=> L-Selenocystathionine + Orthophosphate (R04944, EC 2.5.1.48). Catalysed by cystathionine gamma-synthase: SAT0131_00366.
L-Selenocystathionine => Selenohomocysteine. L-Selenocystathionine + H2O <=> Selenohomocysteine + Ammonia + Pyruvate (R04941, EC 4.4.1.13). Catalysed by cysteine-S-conjugate beta-lyase: SAT0131_00365.
Selenohomocysteine => L-Selenomethionine. Selenohomocysteine + 5-Methyltetrahydropteroyltri-L-glutamate <=> L-Selenomethionine + Tetrahydropteroyltri-L-glutamate (R09365, EC 2.1.1.13, 2.1.1.14). Catalysed by 5-methyltetrahydropteroyltriglutamate--homocysteine methyltransferase: SAT0131_00363; methionine synthase / methylenetetrahydrofolate reductase (NADH): SAT0131_00364.
L-Selenomethionine => Selenomethionyl-tRNA(Met). ATP + L-Selenomethionine + tRNA(Met) <=> AMP + Diphosphate + Selenomethionyl-tRNA(Met) (R04773, EC 6.1.1.10). Catalysed by methionyl-tRNA synthetase: SAT0131_00535.
L-Selenocysteine => L-Selenocystathionine. O-Succinyl-L-homoserine + L-Selenocysteine <=> L-Selenocystathionine + Succinate (R04946, EC 2.5.1.48). Catalysed by cystathionine gamma-synthase: SAT0131_00366.
Selenite => Hydrogen selenide. Hydrogen selenide + 3 NADP+ + 3 H2O <=> Selenite + 3 NADPH + 5 H+ (R03596, EC 1.8.1.9). Catalysed by thioredoxin reductase (NADPH): SAT0131_00836.
Methylselenic acid => Methaneselenol. 2 NADPH + 2 H+ + Methylselenic acid <=> 2 NADP+ + 2 H2O + Methaneselenol (R09372, EC 1.8.1.9). Catalysed by thioredoxin reductase (NADPH): SAT0131_00836.
